L-glutamate metabolism II (SMP0533023)

Organism: [Clostridium] symbiosum WAL-14673
Category: Metabolite Pathway / Metabolic
Propagated by homology from SMP0001900